Organism: Escherichia coli S88
Category: Metabolite Pathway / Metabolic

Description
Phospholipids are membrane components in E. coli. The major phospholipids of E. coli are phosphatidylethanolamine, phosphatidylglycerol, and cardiolipin. All phospholipids contain sn-glycerol-3-phosphate esterified with fatty acids at the sn-1 and sn-2 positions. The reaction starts from a glycerone phosphate (dihydroxyacetone phosphate) produced in glycolysis. The glycerone phosphate is transformed into an sn-glycerol 3-phosphate (glycerol 3 phosphate) by NADPH-driven glycerol-3-phosphate dehydrogenase. sn-Glycerol 3-phosphate is transformed to a 1-acyl-sn-glycerol 3-phosphate (lysophosphatidic acid). This can be achieved by an sn-glycerol-3-phosphate acyltransferase that interacts either with a long-chain acyl-CoA or with an acyl-[acp]. The 1-acyl-sn-glycerol 3-phosphate is transformed into a 1,2-diacyl-sn-glycerol 3-phosphate (phosphatidic acid) through a 1-acylglycerol-3-phosphate O-acyltransferase. This compound is then converted into a CPD-diacylglycerol through a CTP phosphatidate cytididyltransferase. CPD-diacylglycerol can be transformed either into an L-1-phosphatidylserine or an L-1-phosphatidylglycerol-phosphate through a phosphatidylserine synthase or a phosphatidylglycerophosphate synthase, respectively. The L-1-phosphatidylserine transforms into L-1-phosphatidylethanolamine through a phosphatidylserine decarboxylase. On the other hand, L-1-phosphatidylglycerol-phosphate gets transformed into an L-1-phosphatidyl-glycerol through a phosphatidylglycerophosphatase. These 2 products combine to produce a cardiolipin and an ethanolamine. The L-1 phosphatidyl-glycerol can also interact with cardiolipin synthase resulting in a glycerol and a cardiolipin.

References
PMID 8041620, PMID 9278503, PMID 16738553, PMID 10074094, PMID 6251087, PMID 6997313, PMID 1557036, PMID 2995358, PMID 2002065, PMID 9205837, PMID 3042771, PMID 7610040, PMID 3003065, PMID 8195097, PMID 9097040, PMID 2846511, PMID 8940025

Pathway: Phospholipid Biosynthesis CL(14:0/15:0cycw5/14:0/17:0cycw7) (SMP0603236)